bisabolene biosynthesis (engineered) in an organism or community that the file does not name
Subsystem of GCA_000297775.1 (dienerlab/2026_strain_course), a genome-scale metabolic model of an organism or community that the file does not name. It holds 4 reactions and 1 gene.

1. Isopentenyl-diphosphate delta3-delta2-isomerase, EC 5.3.3.2
   Isopentenyldiphosphate <-> DMAPP  (cytosol)
   KEGG R01123; MetaNetX MNXR100796

2. Dimethylallyl-diphosphate:isopentenyl-diphosphate, EC 2.5.1.1
   Isopentenyldiphosphate + DMAPP <-> PPi + H+ + Geranyldiphosphate  (cytosol)
   Genes: JH815517_1_150
   KEGG R01658; MetaNetX MNXR97512

3. Geranyl-diphosphate:isopentenyl-diphosphate geranyltrans-transferase, EC 2.5.1.10
   Isopentenyldiphosphate + Geranyldiphosphate -> PPi + H+ + Farnesyldiphosphate  (cytosol)
   Genes: JH815517_1_150
   KEGG R02003; MetaNetX MNXR99634

4. Isopentenyl phosphate isomerase, EC 5.3.3.2
   Isopentenyl phosphate <-> DMAP  (cytosol)